Glycine, serine and threonine metabolism in Blautia producta 2 (metagenomic species pangenome msp_0113)
Subsystem of Gut microbiome atlas model msp_0113, a genome-scale metabolic model of Blautia producta 2 (metagenomic species pangenome msp_0113). It holds 20 reactions.
The model file names no subsystems; reactions are grouped by the subsystem or pathway that their identifiers have in BiGG, VMH, KEGG or MetaCyc, so a group may be only a fragment of its pathway.

- ATP + L-Aspartate + H+ <=> ADP + 4-Phospho-L-aspartate in the cytosol. ATP:L-aspartate 4-phosphotransferase (EC 2.7.2.4), no gene assigned.
- NADP + Phosphate + L-Aspartate4-semialdehyde <=> NADPH + 4-Phospho-L-aspartate in the cytosol. L-Aspartate-4-semialdehyde:NADP+ oxidoreductase (phosphorylating) (EC 1.2.1.11), no gene assigned.
- H2O + O2 + Sarcosine => H2O2 + Glycine + Formaldehyde in the cytosol. Sarcosine:oxygen oxidoreductase (demethylating) (EC 1.5.3.1), no gene assigned.
- 2-Oxoglutarate + Glycine <=> L-Glutamate + Glyoxalate in the cytosol. Glycine:2-oxoglutarate aminotransferase (EC 2.6.1.4), no gene assigned.
- 2-Oxoglutarate + phosphoserine <=> L-Glutamate + 3-Phosphonooxypyruvate in the cytosol. 3-Phosphoserine:2-oxoglutarate aminotransferase (EC 2.6.1.52), no gene assigned.
- L-Glutamate + L-Aspartate4-semialdehyde <=> 2-Oxoglutarate + L-2,4-Diaminobutyrate in the cytosol. L-2,4-diaminobutyrate:2-oxoglutarate 4-aminotransferase (EC 2.6.1.76), no gene assigned.
- H+ + L-2,4-Diaminobutyrate => CO2 + 1,3-Propanediamine in the cytosol. L-2,4-diaminobutanoate carboxy-lyase (EC 4.1.1.86), no gene assigned.
- NADH + H+ + 3-Phosphonooxypyruvate => NAD + 3-Phosphoglycerate in the cytosol. 3-Phospho-D-glycerate:NAD+ 2-oxidoreductase (EC 1.1.1.95), no gene assigned.
- Glycine + Acetaldehyde => L-Threonine in the cytosol. L-Threonine acetaldehyde-lyase (EC 4.1.2.5), no gene assigned.
- L-Threonine => NH3 + 2-Oxobutyrate in the cytosol. L-threonine ammonia-lyase (EC 4.3.1.19), no gene assigned.
- H2O + Glycine + 5-10-Methylenetetrahydrofolate <=> L-Serine + Tetrahydrofolate in the cytosol. 5,10-Methylenetetrahydrofolate:glycine hydroxymethyltransferase (EC 2.1.2.1), no gene assigned.
- L-Serine => NH3 + Pyruvate in the cytosol. L-serine ammonia-lyase (EC 4.2.1.13, 4.3.1.15, 4.3.1.17, 4.3.1.19), no gene assigned.
- L-Serine + Indoleglycerol phosphate => H2O + L-Tryptophan + Glyceraldehyde3-phosphate in the cytosol. L-Serine hydro-lyase (adding indoleglycerol-phosphate) (EC 4.2.1.20), no gene assigned.
- L-Serine + CDP-diacylglycerol => CMP + H+ + ps_BS in the cytosol. CDPdiacylglycerol:L-serine 3-O-phosphatidyltransferase (EC 2.7.8.8), no gene assigned.
- Tetrahydrofolate + S-Aminomethyldihydrolipoylprotein <=> NH3 + 5-10-Methylenetetrahydrofolate + Dihydrolipolprotein in the cytosol. S-aminomethyldihydrolipoylprotein:(6S)-tetrahydrofolate (EC 2.1.2.10), no gene assigned.
- NAD + Dihydrolipolprotein <=> NADH + H+ + Lipoylprotein in the cytosol. dihydrolipoylprotein:NAD+ oxidoreductase (EC 1.8.1.4), no gene assigned.
- NADH + H+ + Hydroxypyruvate => NAD + Glycerate in the cytosol. D-Glycerate:NADP+ 2-oxidoreductase (EC 1.1.1.26, 1.1.1.29, 1.1.1.81), no gene assigned.
- NADPH + H+ + Hydroxypyruvate => NADP + Glycerate in the cytosol. D-Glycerate:NADP+ 2-oxidoreductase (EC 1.1.1.79, 1.1.1.81), no gene assigned.
- NADH + H+ + L-2-Amino-acetoacetate => NAD + L-Threonine in the cytosol. L-Threonine:NAD+ oxidoreductase (EC 1.1.1.103), no gene assigned.
- L-Allothreonine => Glycine + Acetaldehyde in the cytosol. L-Allothreonine acetaldehyde-lyase (EC 4.1.2.5), no gene assigned.